One subsystem of W295_S160.asm1 (Gibbons-Lab/2023_cdiff_venturelli), a genome-scale metabolic model of an organism or community that the file does not name: 14 reactions and 22 genes.
The model file names no subsystems; reactions are grouped by the subsystem or pathway that their identifiers have in BiGG, VMH, KEGG or MetaCyc, so a group may be only a fragment of its pathway.

reaction | equation | compartment | EC | gene rule | PMID
Glucose 6-phosphate dehydrogenase | D-Glucose 6-phosphate + NADP+ <=> 6-phospho-D-glucono-1,5-lactone + H+ + NADPH | cytosol | 1.1.1.363, 1.1.1.49 | - | -
6-phosphogluconolactonase | 6-phospho-D-glucono-1,5-lactone + H2O => 6-Phospho-D-gluconate + H+ | cytosol | 3.1.1.31 | W295_S160_k141_126_24 | -
6-phosphogluconate dehydratase | 6-Phospho-D-gluconate => 2-Dehydro-3-deoxy-D-gluconate 6-phosphate + H2O | cytosol | 4.2.1.12 | W295_S160_k141_89_266 | -
2-dehydro-3-deoxy-phosphogluconate aldolase | 2-Dehydro-3-deoxy-D-gluconate 6-phosphate => Glyceraldehyde 3-phosphate + Pyruvate | cytosol | 4.1.2.14, 4.1.2.55 | W295_S160_k141_122_21 | -
Transaldolase | Glyceraldehyde 3-phosphate + Sedoheptulose 7-phosphate <=> D-Erythrose 4-phosphate + D-Fructose 6-phosphate | cytosol | 2.2.1.2 | W295_S160_k141_103_91 or W295_S160_k141_120_28 or W295_S160_k141_8_403 | -
Sedoheptulose 1,7-bisphosphate D-glyceraldehyde-3-phosphate-lyase | Sedoheptulose 1,7-bisphosphate <=> Dihydroxyacetone phosphate + D-Erythrose 4-phosphate | cytosol | 4.1.2.13 | W295_S160_k141_103_61 or W295_S160_k141_125_52 | -
Transketolase | D-Erythrose 4-phosphate + D-Xylulose 5-phosphate <=> D-Fructose 6-phosphate + Glyceraldehyde 3-phosphate | cytosol | 2.2.1.1 | W295_S160_k141_8_410 or W295_S160_k141_8_411 or W295_S160_k141_90_44 or W295_S160_k141_90_45 | -
Transketolase | Alpha-D-Ribose 5-phosphate + D-Xylulose 5-phosphate <=> Glyceraldehyde 3-phosphate + Sedoheptulose 7-phosphate | cytosol | 2.2.1.1 | W295_S160_k141_8_410 or W295_S160_k141_90_44 or W295_S160_k141_90_45 | -
Phosphofructokinase (s7p) | ATP + Sedoheptulose 7-phosphate => ADP + H+ + Sedoheptulose 1,7-bisphosphate | cytosol | 2.7.1.11 | W295_S160_k141_102_183 or W295_S160_k141_103_87 | -
Sedoheptulose-bisphosphatase | H2O + Sedoheptulose 1,7-bisphosphate => Phosphate + Sedoheptulose 7-phosphate | cytosol | 3.1.3.11, 3.1.3.37 | W295_S160_k141_52_96 | -
Phosphogluconate dehydrogenase | 6-Phospho-D-gluconate + NADP+ => CO2 + NADPH + D-Ribulose 5-phosphate | cytosol | 1.1.1.351, 1.1.1.44 | W295_S160_k141_103_317 | -
Ribulose 5-phosphate 3-epimerase | D-Ribulose 5-phosphate <=> D-Xylulose 5-phosphate | cytosol | 5.1.3.1 | W295_S160_k141_103_88 or W295_S160_k141_8_148 or W295_S160_k141_8_413 | -
Ribose-5-phosphate isomerase | Alpha-D-Ribose 5-phosphate <=> D-Ribulose 5-phosphate | cytosol | 5.3.1.6 | W295_S160_k141_8_412 and W295_S160_k141_90_65 | -
PPM2_2 | 2-deoxy-alpha-D-ribose 1-phosphate => 2-Deoxy-D-ribose 5-phosphate + 2 H+ | cytosol | - | W295_S160_k141_52_128 | -

Genes: W295_S160_k141_122_21, W295_S160_k141_89_266, W295_S160_k141_103_61, W295_S160_k141_125_52, W295_S160_k141_103_317, W295_S160_k141_102_183, W295_S160_k141_103_87, W295_S160_k141_126_24, W295_S160_k141_52_128, W295_S160_k141_103_88, W295_S160_k141_8_148, W295_S160_k141_8_413, W295_S160_k141_8_412, W295_S160_k141_90_65, W295_S160_k141_52_96, W295_S160_k141_103_91, W295_S160_k141_120_28, W295_S160_k141_8_403, W295_S160_k141_8_410, W295_S160_k141_90_44, W295_S160_k141_90_45, W295_S160_k141_8_411

Subsystem: Pentose phosphate pathway